AGORA 1.03 Eubacterium limosum KIST612: Butanoate metabolism
Organism: Eubacterium limosum KIST612
12 reactions and 14 genes.

- (S)-2-Acetolactate + H+ → (R)-Acetoin + CO2 in the cytosol. acetolactate decarboxylase (EC 4.1.1.5), encoded by g.3647.peg.2432.
- (R)-Acetoin + CoA + NAD+ ⇌ acetaldehyde + Acetyl-CoA + H+ + NADH in the cytosol. acetoin dehydrogenase complex, encoded by g.3647.peg.286 and g.3647.peg.729 and g.3647.peg.934 and unknown gene.
- Acetoacetyl-CoA + acetate ⇌ acetoacetate + Acetyl-CoA in the cytosol. Acetyl-CoA:acetoacetyl-CoA transferase, reversible, encoded by g.3647.peg.2171 and unknown gene.
- 4-Hydroxybutanoate + Acetyl-CoA ⇌ 4-Hydroxybutyryl-CoA + acetate in the cytosol. acetyl-CoA: 4-hydroxybutanoate CoA transferase, encoded by g.3647.peg.2378.
- 4-Hydroxybutyryl-CoA ⇌ 3-Butenoyl-CoA + H2O in the cytosol. 3-hydroxybutyryl-CoA dehydratase, encoded by g.3647.peg.1132.
- 3-Butenoyl-CoA ⇌ crotonoyl-CoA(4-) in the cytosol. Vinylacetyl-CoA delta3-delta2-isomerase, encoded by g.3647.peg.1132.
- crotonoyl-CoA(4-) + H+ + NADH → Butanoyl-CoA + NAD+ in the cytosol. acyl-CoA dehydrogenase (butanoyl-CoA), encoded by g.3647.peg.2913 or g.3647.peg.3040 or g.3647.peg.2995 or g.3647.peg.555.
- acetate + Butanoyl-CoA → Acetyl-CoA + butyrate in the cytosol. Butyryl-CoA:acetate CoA-transferase, no gene assigned.
- crotonoyl-CoA(4-) + Oxidized ferredoxin + 2 H+ + 2 NADH ⇌ Butanoyl-CoA + Reduced ferredoxin + 2 NAD+ in the cytosol. Conversion of crotonoyl-CoA to butyryl-CoA by Bcd-Etf complex, no gene assigned.
- Butanoyl-CoA + phosphate ⇌ Butanoyl phosphate + CoA in the cytosol. Phosphate butyryltransferase (EC 2.3.1.19), encoded by g.3647.peg.2562 or g.3647.peg.4041.
- Acetoacetyl-CoA + H+ + NADPH → (S)-3-hydroxybutanoyl-CoA(4-) + NADP+ in the cytosol. acetoacetyl-CoA reductase reversible, encoded by g.3647.peg.3950 or g.3647.peg.3950.
- (S)-3-hydroxybutanoyl-CoA(4-) ⇌ (R)-3-hydroxybutanoyl-CoA(4-) in the cytosol. (S)-3-Hydroxybutanoyl-coa[c] 3-epimerase, no gene assigned.